colanic acid building blocks biosynthesis in an organism or community that the file does not name
Subsystem of Model Exported from COBRA Toolbox (duartetorreserick/Genome-scale_metabolic_reconstruction), a genome-scale metabolic model of an organism or community that the file does not name. It holds 6 reactions and 11 genes.
The model file names no subsystems; reactions are grouped by the subsystem or pathway that their identifiers have in BiGG, VMH, KEGG or MetaCyc, so a group may be only a fragment of its pathway.

1. D-mannose-6-phosphate aldose-ketose-isomerase (MANNPISOM-RXN), EC 5.3.1.8
   D-mannopyranose 6-phosphate <-> beta-D-fructofuranose 6-phosphate  (cytosol)
   Genes: G_PHVUL.008G006200

2. alpha-D-Glucose 1-phosphate 1,6-phosphomutase (PHOSPHOGLUCMUT-RXN), EC 5.4.2.2
   alpha-D-glucopyranose 1-phosphate <-> D-glucopyranose 6-phosphate  (cytosol)
   Genes: G_PHVUL.002G096000 or G_PHVUL.002G318400 or G_PHVUL.007G094900 or G_PHVUL.007G064900

3. UTP:alpha-D-glucose-1-phosphate uridylyltransferase (GLUC1PURIDYLTRANS-RXN), EC 2.7.7.64, 2.7.7.9
   H+ + alpha-D-glucopyranose 1-phosphate + UTP -> diphosphate + UDP-alpha-D-glucose  (cytosol)
   Genes: G_PHVUL.009G117800 or G_PHVUL.008G240600 or G_PHVUL.001G244900 or G_PHVUL.009G130500

4. rxn04865 (FCLEPIM-RXN)
   GDP-4-dehydro-alpha-D-rhamnose -> GDP-4-dehydro-6-deoxy-beta-L-galactose  (cytosol)
   Genes: G_PHVUL.008G090200

5. FCLREDUCT-RXN
   H+ + NADPH + GDP-4-dehydro-6-deoxy-beta-L-galactose -> NADP+ + GDP-beta-L-fucose  (cytosol)
   Genes: G_PHVUL.008G090200

6. D-Mannose 6-phosphate 1,6-phosphomutase (PHOSMANMUT-RXN), EC 5.4.2.8
   D-mannopyranose 6-phosphate -> alpha-D-mannose 1-phosphate  (cytosol)
   Genes: G_PHVUL.008G068100 or G_PHVUL.007G094900 or G_PHVUL.002G096000